One subsystem of E_rectale_ATCC33656 (cumbof/muODE), a genome-scale metabolic model of an organism or community that the file does not name: 54 reactions and 4 genes.

1. Succinate:CoA ligase (ADP-forming), EC 6.2.1.5
   ATP + CoA + Succinate <=> Phosphate + ADP + Succinyl-CoA  (cytosol)

2. Succinyl-CoA:acetyl-CoA C-acyltransferase, EC 2.3.1.16, 2.3.1.9
   CoA + 3-Oxoadipyl-CoA => Acetyl-CoA + Succinyl-CoA  (cytosol)
   Genes: NC_012781_1_636

3. Propanoyl-CoA:(acceptor) 2,3-oxidoreductase, EC 1.3.8.1
   2 H+ + FAD + Propionyl-CoA => Acrylyl-CoA + FADH2  (cytosol)
   Genes: NC_012781_1_638

4. 3-Hydroxypropionyl-CoA hydro-lyase, EC 4.2.1.116
   3-Hydroxypropanoyl-CoA <=> H2O + Acrylyl-CoA  (cytosol)
   Genes: NC_012781_1_876

5. Palmitoyl-CoA:oxygen 2-oxidoreductase, EC 1.3.8.7
   H+ + FAD + Palmitoyl-CoA => FADH2 + (2E)-Hexadecenoyl-CoA  (cytosol)
   Genes: NC_012781_1_638

6. (S)-3-Hydroxyhexadecanoyl-CoA hydro-lyase, EC 4.2.1.74
   (S)-3-Hydroxyhexadecanoyl-CoA <=> H2O + (2E)-Hexadecenoyl-CoA  (cytosol)
   Genes: NC_012781_1_876

7. (S)-3-Hydroxybutanoyl-CoA:NAD+ oxidoreductase, EC 1.1.1.35
   NAD + (S)-3-Hydroxybutyryl-CoA <=> H+ + NADH + Acetoacetyl-CoA  (cytosol)
   Genes: NC_012781_1_637

8. Itaconate:CoA ligase (ADP-forming), EC 6.2.1.5
   H+ + ATP + CoA + Itaconate <=> Phosphate + ADP + Itaconyl-CoA  (cytosol)

9. Octanoyl-CoA:oxygen 2-oxidoreductase, EC 1.3.8.7
   H+ + FAD + Octanoyl-CoA <=> FADH2 + (2E)-Octenoyl-CoA  (cytosol)
   Genes: NC_012781_1_638

10. (S)-Hydroxyoctanoyl-CoA hydro-lyase, EC 4.2.1.74
   (S)-Hydroxyoctanoyl-CoA <=> H2O + (2E)-Octenoyl-CoA  (cytosol)
   Genes: NC_012781_1_876

11. Lauroyl-CoA:(acceptor) 2,3-oxidoreductase, EC 1.3.8.7
   H+ + FAD + Lauroyl-CoA <=> FADH2 + (2E)-Dodecenoyl-CoA  (cytosol)
   Genes: NC_012781_1_638

12. (S)-3-Hydroxydodecanoyl-CoA hydro-lyase, EC 4.2.1.74
   (S)-3-Hydroxydodecanoyl-CoA <=> H2O + (2E)-Dodecenoyl-CoA  (cytosol)
   Genes: NC_012781_1_876

13. Tetradecanoyl-CoA:(acceptor) 2,3-oxidoreductase, EC 1.3.8.7
   H+ + FAD + Myristoyl-CoA <=> FADH2 + (2E)-Tetradecenoyl-CoA  (cytosol)
   Genes: NC_012781_1_638

14. (S)-3-Hydroxytetradecanoyl-CoA hydro-lyase, EC 4.2.1.74
   (S)-3-Hydroxytetradecanoyl-CoA <=> H2O + (2E)-Tetradecenoyl-CoA  (cytosol)
   Genes: NC_012781_1_876

15. 3-Methylbutanoyl-CoA:(acceptor) 2,3-oxidoreductase, EC 1.3.8.4
   H+ + FAD + Isovaleryl-CoA => FADH2 + Dimethylacryloyl-CoA  (cytosol)
   Genes: NC_012781_1_638

16. 3-Hydroxyisopentyl-CoA hydro-lyase, EC 4.2.1.17
   3-Hydroxyisovaleryl-CoA <=> H2O + H+ + Dimethylacryloyl-CoA  (cytosol)
   Genes: NC_012781_1_876

17. (2S,3S)-3-Hydroxy-2-methylbutanoyl-CoA hydro-liase, EC 4.2.1.150
   2-methyl-3-hydroxy-butyryl-CoA <=> H2O + Tiglyl-CoA  (cytosol)
   Genes: NC_012781_1_876

18. Enoyl-CoA-hydratase-1, EC 4.2.1.17
   H2O + H+ + Tiglyl-CoA <=> 3-Hydroxy-2-methyl-butyryl-CoA  (cytosol)
   Genes: NC_012781_1_876

19. (S)-3-Hydroxyisobutyryl-CoA hydro-lyase, EC 4.2.1.150
   H2O + Methacrylyl-CoA <=> (S)-3-Hydroxyisobutyryl-CoA  (cytosol)
   Genes: NC_012781_1_876

20. (S)-3-Hydroxyhexadecanoyl-CoA:NAD+ oxidoreductase, EC 1.1.1.35
   NAD + (S)-3-Hydroxyhexadecanoyl-CoA <=> H+ + NADH + 3-Oxopalmitoyl-CoA  (cytosol)
   Genes: NC_012781_1_637

21. (S)-3-Hydroxydodecanoyl-CoA:NAD+ oxidoreductase, EC 1.1.1.35
   NAD + (S)-3-Hydroxydodecanoyl-CoA <=> H+ + NADH + 3-Oxododecanoyl-CoA  (cytosol)
   Genes: NC_012781_1_637

22. (S)-Hydroxydecanoyl-CoA:NAD+ oxidoreductase, EC 1.1.1.35
   NAD + (S)-Hydroxydecanoyl-CoA <=> H+ + NADH + 3-Oxodecanoyl-CoA  (cytosol)
   Genes: NC_012781_1_637

23. (S)-Hydroxydecanoyl-CoA hydro-lyase, EC 4.2.1.74
   (S)-Hydroxydecanoyl-CoA <=> H2O + (2E)-Decenoyl-CoA  (cytosol)
   Genes: NC_012781_1_876

24. Decanoyl-CoA:(acceptor) 2,3-oxidoreductase, EC 1.3.8.7
   H+ + FAD + Decanoyl-CoA <=> FADH2 + (2E)-Decenoyl-CoA  (cytosol)
   Genes: NC_012781_1_638

25. (S)-Hydroxyoctanoyl-CoA:NAD+ oxidoreductase, EC 1.1.1.35
   NAD + (S)-Hydroxyoctanoyl-CoA <=> H+ + NADH + 3-Oxooctanoyl-CoA  (cytosol)
   Genes: NC_012781_1_637

26. (S)-Hydroxyhexanoyl-CoA:NAD+ oxidoreductase, EC 1.1.1.35
   NAD + (S)-Hydroxyhexanoyl-CoA <=> H+ + NADH + 3-Oxohexanoyl-CoA  (cytosol)
   Genes: NC_012781_1_637

27. (S)-Hydroxyhexanoyl-CoA hydro-lyase, EC 4.2.1.74
   (S)-Hydroxyhexanoyl-CoA <=> H2O + (2E)-Hexenoyl-CoA  (cytosol)
   Genes: NC_012781_1_876

28. Hexanoyl-CoA:(acceptor) 2,3-oxidoreductase, EC 1.3.8.1
   H+ + FAD + Hexanoyl-CoA <=> FADH2 + (2E)-Hexenoyl-CoA  (cytosol)
   Genes: NC_012781_1_638

29. 3alpha,7alpha,24-trihydroxy-5beta-cholestanoyl-CoA:NAD+ oxidoreductase, EC 1.1.1.35
   NAD + 3alpha,7alpha,24-Trihydroxy-5beta-cholestanoyl-CoA <=> H+ + NADH + 3alpha,7alpha-Dihydroxy-5beta-24-oxocholestanoyl-CoA  (cytosol)
   Genes: NC_012781_1_637

30. 3alpha,7alpha,12alpha,24-tetrahydroxy-5beta-cholestanoyl-CoA:NAD+ oxidoreductase, EC 1.1.1.35
   NAD + 3alpha,7alpha,12alpha,24-Tetrahydroxy-5beta-cholestanoyl-CoA <=> H+ + NADH + 3alpha,7alpha,12alpha-Trihydroxy-5beta-24-oxocholestanoyl-CoA  (cytosol)
   Genes: NC_012781_1_637

31. 3alpha,7alpha,12alpha,24-tetrahydroxy-5beta-cholestanoyl-CoA:NAD+ oxidoreductase, EC 1.1.1.35
   NAD + (24R,25R)-3alpha,7alpha,12alpha,24-Tetrahydroxy-5beta-cholestan-26- oyl-CoA <=> H+ + NADH + 3alpha,7alpha,12alpha-Trihydroxy-5beta-24-oxocholestanoyl-CoA  (cytosol)
   Genes: NC_012781_1_637

32. (3S)-3-Hydroxyacyl-CoA:NAD+ oxidoreductase, EC 1.1.1.35
   NAD + (Hydroxymethylphenyl)succinyl-CoA <=> H+ + NADH + Benzoylsuccinyl-CoA  (cytosol)
   Genes: NC_012781_1_637

33. cis-2-Methyl-5-isopropylhexa-2,5-dienoyl-CoA hydro-lyase, EC 4.2.1.17
   H2O + cis-2-Methyl-5-isopropylhexa-2,5-dienoyl-CoA <=> 3-Hydroxy-2,6-dimethyl-5-methylene-heptanoyl-CoA  (cytosol)
   Genes: NC_012781_1_876

34. trans-2-Methyl-5-isopropylhexa-2,5-dienoyl-CoA hydro-lyase, EC 4.2.1.17
   H2O + trans-2-Methyl-5-isopropylhexa-2,5-dienoyl-CoA <=> 3-Hydroxy-2,6-dimethyl-5-methylene-heptanoyl-CoA  (cytosol)
   Genes: NC_012781_1_876

35. (S)-3-hydroxyacyl-CoA:NAD+ oxidoreductase, EC 1.1.1.35
   H+ + NADH + 3-Oxoadipyl-CoA => NAD + (3S)-3-Hydroxyadipyl-CoA  (cytosol)
   Genes: NC_012781_1_637

36. (3S)-3-hydroxyacyl-CoA hydro-lyase, EC 4.2.1.17
   H2O + 5-Carboxy-2-pentenoyl-CoA <=> H+ + (3S)-3-Hydroxyadipyl-CoA  (cytosol)
   Genes: NC_012781_1_876

37. (3S)-3-Hydroxyacyl-CoA:NAD+ oxidoreductase, EC 1.1.1.35
   NAD + (S)-3-Hydroxyacyl-CoA <=> H+ + NADH + 3-Oxoacyl-CoA  (cytosol)
   Genes: NC_012781_1_637

38. (3S)-3-Hydroxyacyl-CoA hydro-lyase, EC 4.2.1.74
   (S)-3-Hydroxyacyl-CoA <=> H2O + trans-2-Enoyl-CoA  (cytosol)
   Genes: NC_012781_1_876

39. (3R)-3-Hydroxyacyl-CoA hydro-lyase, EC 4.2.1.17
   (R)-3-Hydroxyacyl-CoA <=> H2O + cis-2,3-Dehydroacyl-CoA  (cytosol)
   Genes: NC_012781_1_876

40. Propanoyl-CoA:(acceptor) 2,3-oxidoreductase, EC 1.3.8.7
   2 H+ + Propionyl-CoA + Electron-transferring flavoprotein => Acrylyl-CoA + Reduced electron-transferring flavoprotein  (cytosol)
   Genes: NC_012781_1_638

41. (S)-3-Hydroxytetradecanoyl-CoA:NAD+ oxidoreductase, EC 1.1.1.35
   H+ + NADH + 3-Oxotetradecanoyl-CoA => NAD + (S)-3-Hydroxytetradecanoyl-CoA  (cytosol)
   Genes: NC_012781_1_637

42. rxn07679, EC 4.2.1.74
   3-Hydroxy-OPC8-CoA <=> H2O + trans-2-Enoyl-OPC8-CoA  (cytosol)
   Genes: NC_012781_1_876

43. rxn07680, EC 1.1.1.35
   NAD + 3-Hydroxy-OPC8-CoA <=> H+ + NADH + 3-Oxo-OPC8-CoA  (cytosol)
   Genes: NC_012781_1_637

44. rxn07683, EC 4.2.1.74
   3-Hydroxy-OPC6-CoA <=> H2O + trans-2-Enoyl-OPC6-CoA  (cytosol)
   Genes: NC_012781_1_876

45. rxn07684, EC 1.1.1.35
   NAD + 3-Hydroxy-OPC6-CoA <=> H+ + NADH + 3-Oxo-OPC6-CoA  (cytosol)
   Genes: NC_012781_1_637

46. rxn07687, EC 4.2.1.74
   3-Hydroxy-OPC4-CoA <=> H2O + trans-2-Enoyl-OPC4-CoA  (cytosol)
   Genes: NC_012781_1_876

47. rxn07688, EC 1.1.1.35
   NAD + 3-Hydroxy-OPC4-CoA <=> H+ + NADH + 3-Oxo-OPC4-CoA  (cytosol)
   Genes: NC_012781_1_637

48. 3-hydroxy-5-methylhex-4-enoyl-CoA hydro-lyase, EC 4.2.1.17
   H2O + (2E)-5-Methylhexa-2,4-dienoyl-CoA <=> 3-Hydroxy-5-methylhex-4-enoyl-CoA  (cytosol)
   Genes: NC_012781_1_876

49. 3-hydroxy-5-methylhex-4-enoyl-CoA:NAD+ oxidoreductase, EC 1.1.1.35
   NAD + 3-Hydroxy-5-methylhex-4-enoyl-CoA <=> H+ + NADH + 5-Methyl-3-oxo-4-hexenoyl-CoA  (cytosol)
   Genes: NC_012781_1_637

50. acyl-CoA dehydrogenase (octadecanoyl-CoA), EC 1.3.8.7
   2 H+ + FAD + strcoa => FADH2 + (2E)-Octadecenoyl-CoA  (cytosol)
   Genes: NC_012781_1_638

51. 3-hydroxyacyl-CoA dehydratase (3-hydroxyoctadecanoyl-CoA), EC 4.2.1.17
   (S)-3-Hydroxyoctadecanoyl-CoA <=> H2O + (2E)-Octadecenoyl-CoA  (cytosol)
   Genes: NC_012781_1_876

52. 3-hydroxyacyl-CoA dehydrogenase (3-oxooctadecanoyl-CoA), EC 1.1.1.35
   NAD + (S)-3-Hydroxyoctadecanoyl-CoA => H+ + NADH + 3-Oxostearoyl-CoA  (cytosol)
   Genes: NC_012781_1_637

53. Enoyl-CoA hydratase, EC 4.2.1.17
   H2O + H+ + Methacrylyl-CoA <=> 3-Hydroxyisobutyryl-CoA  (cytosol)
   Genes: NC_012781_1_876

54. 3-Hydroxy-2-methylpropanoate:NAD+ oxidoreductase, EC 1.1.1.35
   NAD + (2R)-3-hydroxy-2-methylpropanoate <=> H+ + NADH + (2S)-2-methyl-3-oxopropanoate  (cytosol)
   Genes: NC_012781_1_637

Subsystem: adipate degradation